Pathway: Biosynthesis of secondary metabolites - Leptospira biflexa serovar Patoc Patoc 1 (Paris) (part 1 of 2)
KEGG pathway lbi01110
Organism: Leptospira biflexa serovar Patoc Patoc 1 (Paris) (Prokaryotes > Bacteria > Spirochaetota > Leptospira)
The steps and any description are KEGG's general ones. This genome's genes are matched to them by orthology.
Class: Pathway map

## Valine/isoleucine biosynthesis, pyruvate => valine / 2-oxobutanoate => isoleucine (module M00019, complete in this genome)
(1) Pyruvate <=> (S)-2-Acetolactate. (S)-2-Acetolactate + CO2 <=> 2 Pyruvate (R00226, EC 2.2.1.6). Catalysed by acetolactate synthase I/II/III large subunit: ilvI (LEPBI_I0605), ilvB1 (LEPBI_I0792), ilvB2 (LEPBI_I2362); acetolactate synthase I/III small subunit: ilvH (LEPBI_I2361).
(2) (S)-2-Acetolactate <=> 3-Hydroxy-3-methyl-2-oxobutanoic acid (R05071, EC 1.1.1.86). Catalysed by ketol-acid reductoisomerase: ilvC (LEPBI_I0708).
(3) 3-Hydroxy-3-methyl-2-oxobutanoic acid <=> (R)-2,3-Dihydroxy-3-methylbutanoate. (R)-2,3-Dihydroxy-3-methylbutanoate + NADP+ <=> 3-Hydroxy-3-methyl-2-oxobutanoic acid + NADPH + H+ (R04440, EC 1.1.1.86). Catalysed by ketol-acid reductoisomerase: ilvC.
Alternative to steps 2-3: (S)-2-Acetolactate => (R)-2,3-Dihydroxy-3-methylbutanoate. (R)-2,3-Dihydroxy-3-methylbutanoate + NADP+ <=> (S)-2-Acetolactate + NADPH + H+ (R04439, EC 1.1.1.86). Catalysed by ketol-acid reductoisomerase: ilvC.
(4) (R)-2,3-Dihydroxy-3-methylbutanoate <=> 3-Methyl-2-oxobutanoic acid. (R)-2,3-Dihydroxy-3-methylbutanoate <=> 3-Methyl-2-oxobutanoic acid + H2O (R04441, EC 4.2.1.9). Catalysed by dihydroxy-acid dehydratase: ilvD (LEPBI_I3352).
(5) 3-Methyl-2-oxobutanoic acid <=> L-Valine. L-Valine + 2-Oxoglutarate <=> 3-Methyl-2-oxobutanoic acid + L-Glutamate (R01214, EC 2.6.1.42). Catalysed by branched-chain amino acid aminotransferase: ilvE (LEPBI_I3478).
(6) New starting compound: 2-Oxobutanoate <=> (S)-2-Aceto-2-hydroxybutanoate. Pyruvate + 2-Oxobutanoate <=> (S)-2-Aceto-2-hydroxybutanoate + CO2 (R08648, EC 2.2.1.6). Catalysed by acetolactate synthase I/II/III large subunit: ilvI, ilvB1, ilvB2; acetolactate synthase I/III small subunit: ilvH.
(7) (S)-2-Aceto-2-hydroxybutanoate <=> (R)-3-Hydroxy-3-methyl-2-oxopentanoate (R05069, EC 1.1.1.86). Catalysed by ketol-acid reductoisomerase: ilvC.
(8) (R)-3-Hydroxy-3-methyl-2-oxopentanoate <=> (R)-2,3-Dihydroxy-3-methylpentanoate. (R)-2,3-Dihydroxy-3-methylpentanoate + NADP+ <=> (R)-3-Hydroxy-3-methyl-2-oxopentanoate + NADPH + H+ (R05068, EC 1.1.1.86). Catalysed by ketol-acid reductoisomerase: ilvC.
(9) (R)-2,3-Dihydroxy-3-methylpentanoate <=> (S)-3-Methyl-2-oxopentanoic acid. (R)-2,3-Dihydroxy-3-methylpentanoate <=> (S)-3-Methyl-2-oxopentanoic acid + H2O (R05070, EC 4.2.1.9). Catalysed by dihydroxy-acid dehydratase: ilvD.
(10) (S)-3-Methyl-2-oxopentanoic acid <=> L-Isoleucine. L-Isoleucine + 2-Oxoglutarate <=> (S)-3-Methyl-2-oxopentanoic acid + L-Glutamate (R02199, EC 2.6.1.42). Catalysed by branched-chain amino acid aminotransferase: ilvE.

## Lysine biosynthesis, DAP aminotransferase pathway, aspartate => lysine (module M00527, complete in this genome)
(1) L-Aspartate <=> 4-Phospho-L-aspartate. ATP + L-Aspartate <=> ADP + 4-Phospho-L-aspartate (R00480, EC 2.7.2.4). Catalysed by aspartate kinase: lysC (LEPBI_I0187).
(2) 4-Phospho-L-aspartate <=> L-Aspartate 4-semialdehyde. L-Aspartate 4-semialdehyde + Orthophosphate + NADP+ <=> 4-Phospho-L-aspartate + NADPH + H+ (R02291, EC 1.2.1.11). Catalysed by aspartate-semialdehyde dehydrogenase: asd (LEPBI_II0275).
(3) L-Aspartate 4-semialdehyde <=> (2S,4S)-4-Hydroxy-2,3,4,5-tetrahydrodipicolinate. L-Aspartate 4-semialdehyde + Pyruvate <=> (2S,4S)-4-Hydroxy-2,3,4,5-tetrahydrodipicolinate + H2O (R10147, EC 4.3.3.7). Catalysed by 4-hydroxy-tetrahydrodipicolinate synthase: dapA (LEPBI_I0733).
(4) (2S,4S)-4-Hydroxy-2,3,4,5-tetrahydrodipicolinate <=> 2,3,4,5-Tetrahydrodipicolinate. 2,3,4,5-Tetrahydrodipicolinate + NAD+ + H2O <=> (2S,4S)-4-Hydroxy-2,3,4,5-tetrahydrodipicolinate + NADH + H+ (R04198, EC 1.17.1.8). Catalysed by 4-hydroxy-tetrahydrodipicolinate reductase: dapB (LEPBI_I0734). Alternatively: 2,3,4,5-Tetrahydrodipicolinate + NADP+ + H2O <=> (2S,4S)-4-Hydroxy-2,3,4,5-tetrahydrodipicolinate + NADPH + H+ (R04199, EC 1.17.1.8). Catalysed by 4-hydroxy-tetrahydrodipicolinate reductase: dapB.
(5) 2,3,4,5-Tetrahydrodipicolinate <=> LL-2,6-Diaminoheptanedioate. LL-2,6-Diaminoheptanedioate + 2-Oxoglutarate <=> 2,3,4,5-Tetrahydrodipicolinate + L-Glutamate + H2O (R07613, EC 2.6.1.83). Catalysed by LL-diaminopimelate aminotransferase: LEPBI_I1028.
(6) LL-2,6-Diaminoheptanedioate <=> meso-2,6-Diaminoheptanedioate (R02735, EC 5.1.1.7). Catalysed by diaminopimelate epimerase: dapF (LEPBI_I0585).
(7) meso-2,6-Diaminoheptanedioate <=> L-Lysine. meso-2,6-Diaminoheptanedioate <=> L-Lysine + CO2 (R00451, EC 4.1.1.20). Catalysed by diaminopimelate decarboxylase: lysA (LEPBI_I1434).

## Tryptophan biosynthesis, chorismate => tryptophan (module M00023, complete in this genome)
(1) Chorismate <=> Anthranilate. Chorismate + Ammonia <=> Anthranilate + Pyruvate + H2O (R00985, EC 4.1.3.27). Catalysed by anthranilate synthase component I: trpE (LEPBI_I0028); anthranilate synthase component II: trpG1 (LEPBI_I0029), trpG2 (LEPBI_I0058). Alternatively: Chorismate + L-Glutamine <=> Anthranilate + Pyruvate + L-Glutamate (R00986, EC 4.1.3.27). Catalysed by anthranilate synthase component I: trpE; anthranilate synthase component II: trpG1, trpG2.
(2) Anthranilate <=> N-(5-Phospho-D-ribosyl)anthranilate. N-(5-Phospho-D-ribosyl)anthranilate + Diphosphate <=> Anthranilate + 5-Phospho-alpha-D-ribose 1-diphosphate (R01073, EC 2.4.2.18). Catalysed by anthranilate phosphoribosyltransferase: trpD (LEPBI_I1398).
(3) N-(5-Phospho-D-ribosyl)anthranilate <=> 1-(2-Carboxyphenylamino)-1-deoxy-D-ribulose 5-phosphate (R03509, EC 5.3.1.24). Catalysed by phosphoribosylanthranilate isomerase: trpF (LEPBI_I0834).
(4) 1-(2-Carboxyphenylamino)-1-deoxy-D-ribulose 5-phosphate <=> Indoleglycerol phosphate. 1-(2-Carboxyphenylamino)-1-deoxy-D-ribulose 5-phosphate <=> Indoleglycerol phosphate + CO2 + H2O (R03508, EC 4.1.1.48). Catalysed by indole-3-glycerol phosphate synthase: trpC (LEPBI_I1198).
(5) Indoleglycerol phosphate <=> L-Tryptophan. L-Serine + Indoleglycerol phosphate <=> L-Tryptophan + D-Glyceraldehyde 3-phosphate + H2O (R02722, EC 4.2.1.20). Catalysed by tryptophan synthase alpha chain: trpA (LEPBI_I2607); tryptophan synthase beta chain: trpB (LEPBI_I2608).

## Threonine biosynthesis, aspartate => homoserine => threonine (module M00018, complete in this genome)
(1) L-Aspartate <=> 4-Phospho-L-aspartate. Reaction R00480 (lysC), as in step 1 of module M00527.
(2) 4-Phospho-L-aspartate <=> L-Aspartate 4-semialdehyde. Reaction R02291 (asd), as in step 2 of module M00527.
(3) L-Aspartate 4-semialdehyde <=> L-Homoserine. L-Homoserine + NAD+ <=> L-Aspartate 4-semialdehyde + NADH + H+ (R01773, EC 1.1.1.3). Catalysed by homoserine dehydrogenase: hom (LEPBI_I0064). Alternatively: L-Homoserine + NADP+ <=> L-Aspartate 4-semialdehyde + NADPH + H+ (R01775, EC 1.1.1.3). Catalysed by homoserine dehydrogenase: hom.
(4) L-Homoserine <=> O-Phospho-L-homoserine. ATP + L-Homoserine <=> ADP + O-Phospho-L-homoserine (R01771, EC 2.7.1.39). Catalysed by homoserine kinase: thrB (LEPBI_I1140).
(5) O-Phospho-L-homoserine <=> L-Threonine. O-Phospho-L-homoserine + H2O <=> L-Threonine + Orthophosphate (R01466, EC 4.2.3.1). Catalysed by threonine synthase: thrC (LEPBI_I0259).

## Pantothenate biosynthesis, valine/L-aspartate => pantothenate (module M00119, complete in this genome)
(1) L-Valine <=> 3-Methyl-2-oxobutanoic acid. Reaction R01214 (ilvE), as in step 5 of module M00019.
(2) 3-Methyl-2-oxobutanoic acid <=> 2-Dehydropantoate. 5,10-Methylenetetrahydrofolate + 3-Methyl-2-oxobutanoic acid + H2O <=> Tetrahydrofolate + 2-Dehydropantoate (R01226, EC 2.1.2.11). Catalysed by 3-methyl-2-oxobutanoate hydroxymethyltransferase: panB (LEPBI_I0271).
(3) 2-Dehydropantoate <=> (R)-Pantoate. (R)-Pantoate + NADP+ <=> 2-Dehydropantoate + NADPH + H+ (R02472, EC 1.1.1.169). Catalysed by 2-dehydropantoate 2-reductase: panE (LEPBI_I2463).
(4) New starting compound: L-Aspartate <=> beta-Alanine. L-Aspartate <=> beta-Alanine + CO2 (R00489, EC 4.1.1.11). Catalysed by aspartate 1-decarboxylase: panD (LEPBI_I2296).
(5) (R)-Pantoate + beta-Alanine <=> Pantothenate. ATP + (R)-Pantoate + beta-Alanine <=> AMP + Diphosphate + Pantothenate (R02473, EC 6.3.2.1). Catalysed by pantoate--beta-alanine ligase: panC (LEPBI_I1824).

## Leucine biosynthesis, 2-oxoisovalerate => 2-oxoisocaproate (module M00432, complete in this genome)
(1) 3-Methyl-2-oxobutanoic acid + Acetyl-CoA <=> alpha-Isopropylmalate. alpha-Isopropylmalate + CoA <=> Acetyl-CoA + 3-Methyl-2-oxobutanoic acid + H2O (R01213, EC 2.3.3.13). Catalysed by 2-isopropylmalate synthase: leuA2 (LEPBI_I1108), leuA (LEPBI_I1845).
(2) alpha-Isopropylmalate <=> (2R,3S)-3-Isopropylmalate. alpha-Isopropylmalate <=> 2-Isopropylmaleate + H2O (R03968, EC 4.2.1.33). Catalysed by 3-isopropylmalate/(R)-2-methylmalate dehydratase large subunit: leuC1 (LEPBI_I1229), leuC2 (LEPBI_I1625); 3-isopropylmalate/(R)-2-methylmalate dehydratase small subunit: leuD1 (LEPBI_I1230), leuD2 (LEPBI_I1626). Then: (2R,3S)-3-Isopropylmalate <=> 2-Isopropylmaleate + H2O (R04001, EC 4.2.1.33). Catalysed by 3-isopropylmalate/(R)-2-methylmalate dehydratase large subunit: leuC1, leuC2; 3-isopropylmalate/(R)-2-methylmalate dehydratase small subunit: leuD1, leuD2.
(3) (2R,3S)-3-Isopropylmalate => 4-Methyl-2-oxopentanoate. (2R,3S)-3-Isopropylmalate + NAD+ <=> (2S)-2-Isopropyl-3-oxosuccinate + NADH + H+ (R04426, EC 1.1.1.85). Catalysed by 3-isopropylmalate dehydrogenase: leuB (LEPBI_I2317). Then: 4-Methyl-2-oxopentanoate + CO2 <=> (2S)-2-Isopropyl-3-oxosuccinate (R01652). Non-enzymatic.

## Cysteine biosynthesis, serine => cysteine (module M00021, complete in this genome)
(1) L-Serine <=> O-Acetyl-L-serine. L-Serine + Acetyl-CoA <=> O-Acetyl-L-serine + CoA (R00586, EC 2.3.1.30). Catalysed by serine O-acetyltransferase: cysE (LEPBI_I0033).
(2) O-Acetyl-L-serine + Hydrogen sulfide <=> L-Cysteine. O-Acetyl-L-serine + Hydrogen sulfide <=> L-Cysteine + Acetate (R00897, EC 2.5.1.47). Catalysed by cysteine synthase: cysK1 (LEPBI_I1162), cysM (LEPBI_I1628), cysK2 (LEPBI_I3089).

## Histidine biosynthesis, PRPP => histidine (module M00026, partly present)
(1) 5-Phospho-alpha-D-ribose 1-diphosphate <=> 1-(5-Phospho-D-ribosyl)-ATP. 1-(5-Phospho-D-ribosyl)-ATP + Diphosphate <=> ATP + 5-Phospho-alpha-D-ribose 1-diphosphate (R01071, EC 2.4.2.17). Catalysed by ATP phosphoribosyltransferase: hisG (LEPBI_I2593); ATP phosphoribosyltransferase regulatory subunit: LEPBI_I1935.
(2) 1-(5-Phospho-D-ribosyl)-ATP <=> Phosphoribosyl-AMP. 1-(5-Phospho-D-ribosyl)-ATP + H2O <=> Phosphoribosyl-AMP + Diphosphate (R04035, EC 3.6.1.31). Catalysed by phosphoribosyl-ATP pyrophosphohydrolase: hisE (LEPBI_I0939).
(3) Phosphoribosyl-AMP <=> 5-(5-Phospho-D-ribosylaminoformimino)-1-(5-phosphoribosyl)-imidazole-4-carboxamide. Phosphoribosyl-AMP + H2O <=> 5-(5-Phospho-D-ribosylaminoformimino)-1-(5-phosphoribosyl)-imidazole-4-carboxamide (R04037, EC 3.5.4.19). Catalysed by phosphoribosyl-AMP cyclohydrolase: LEPBI_I3305.
(4) 5-(5-Phospho-D-ribosylaminoformimino)-1-(5-phosphoribosyl)-imidazole-4-carboxamide <=> N-(5'-Phospho-D-1'-ribulosylformimino)-5-amino-1-(5''-phospho-D-ribosyl)-4-imidazolecarboxamide (R04640, EC 5.3.1.16). Catalysed by phosphoribosylformimino-5-aminoimidazole carboxamide ribotide isomerase: hisA (LEPBI_I0876).
(5) N-(5'-Phospho-D-1'-ribulosylformimino)-5-amino-1-(5''-phospho-D-ribosyl)-4-imidazolecarboxamide <=> D-erythro-1-(Imidazol-4-yl)glycerol 3-phosphate. N-(5'-Phospho-D-1'-ribulosylformimino)-5-amino-1-(5''-phospho-D-ribosyl)-4-imidazolecarboxamide + L-Glutamine <=> D-erythro-1-(Imidazol-4-yl)glycerol 3-phosphate + 1-(5'-Phosphoribosyl)-5-amino-4-imidazolecarboxamide + L-Glutamate (R04558, EC 4.3.2.10). Catalysed by imidazole glycerol-phosphate synthase subunit HisF: hisF (LEPBI_I1729); imidazole glycerol-phosphate synthase subunit HisH: hisH (LEPBI_I0875).
(6) D-erythro-1-(Imidazol-4-yl)glycerol 3-phosphate <=> 3-(Imidazol-4-yl)-2-oxopropyl phosphate. D-erythro-1-(Imidazol-4-yl)glycerol 3-phosphate <=> 3-(Imidazol-4-yl)-2-oxopropyl phosphate + H2O (R03457, EC 4.2.1.19). Catalysed by imidazoleglycerol-phosphate dehydratase: hisB (LEPBI_I0874).
(7) 3-(Imidazol-4-yl)-2-oxopropyl phosphate <=> L-Histidinol phosphate. L-Histidinol phosphate + 2-Oxoglutarate <=> 3-(Imidazol-4-yl)-2-oxopropyl phosphate + L-Glutamate (R03243, EC 2.6.1.9). Catalysed by histidinol-phosphate aminotransferase: hisC (LEPBI_I1846).
(8) L-Histidinol phosphate <=> L-Histidinol. Reaction R03013. No gene is listed for this step.
(9) L-Histidinol <=> L-Histidinal. L-Histidinol + NAD+ <=> L-Histidinal + NADH + H+ (R03012, EC 1.1.1.23). Catalysed by histidinol dehydrogenase: hisD (LEPBI_I1825).
(10) L-Histidinal <=> L-Histidine. L-Histidinal + H2O + NAD+ <=> L-Histidine + NADH + H+ (R01163, EC 1.1.1.23). Catalysed by histidinol dehydrogenase: hisD.

## Heme biosynthesis, plants and bacteria, glutamate => heme (module M00121, partly present)
(1) L-Glutamate <=> L-Glutamyl-tRNA(Glu). tRNA(Glu) + L-Glutamate + ATP <=> L-Glutamyl-tRNA(Glu) + Diphosphate + AMP (R05578, EC 6.1.1.17, 6.1.1.24). Catalysed by glutamyl-tRNA synthetase: gltX (LEPBI_I0677).
(2) L-Glutamyl-tRNA(Glu) <=> (S)-4-Amino-5-oxopentanoate. L-Glutamyl-tRNA(Glu) + NADPH + H+ <=> (S)-4-Amino-5-oxopentanoate + tRNA(Glu) + NADP+ (R04109, EC 1.2.1.70). Catalysed by glutamyl-tRNA reductase: hemA (LEPBI_I1171).
(3) (S)-4-Amino-5-oxopentanoate <=> 5-Aminolevulinate. 5-Aminolevulinate <=> (S)-4-Amino-5-oxopentanoate (R02272, EC 5.4.3.8). Catalysed by glutamate-1-semialdehyde 2,1-aminomutase: hemL2 (LEPBI_I0742), hemL1 (LEPBI_I1168), LEPBI_I2033.
(4) 5-Aminolevulinate <=> Porphobilinogen. 2 5-Aminolevulinate <=> Porphobilinogen + 2 H2O (R00036, EC 4.2.1.24). Catalysed by porphobilinogen synthase: hemB (LEPBI_I1169).
(5) Porphobilinogen <=> Hydroxymethylbilane. 4 Porphobilinogen + H2O <=> Hydroxymethylbilane + 4 Ammonia (R00084, EC 2.5.1.61). Catalysed by hydroxymethylbilane synthase: hemC (LEPBI_I1170).
(6) Hydroxymethylbilane <=> Uroporphyrinogen III. Reaction R03165. No gene is listed for this step.
(7) Uroporphyrinogen III <=> Coproporphyrinogen III. Uroporphyrinogen III <=> Coproporphyrinogen III + 4 CO2 (R03197, EC 4.1.1.37). Catalysed by uroporphyrinogen decarboxylase: hemE (LEPBI_I1167).
(8) Coproporphyrinogen III <=> Protoporphyrinogen IX. Coproporphyrinogen III + 2 S-Adenosyl-L-methionine <=> Protoporphyrinogen IX + 2 CO2 + 2 L-Methionine + 2 5'-Deoxyadenosine (R06895, EC 1.3.98.3). Catalysed by oxygen-independent coproporphyrinogen III oxidase: hemN (LEPBI_I1166).
(9) Protoporphyrinogen IX <=> Protoporphyrin. Protoporphyrinogen IX + 3 Oxygen <=> Protoporphyrin + 3 Hydrogen peroxide (R03222, EC 1.3.3.4). Catalysed by protoporphyrinogen/coproporphyrinogen III oxidase: hemG (LEPBI_I1165).
(10) Protoporphyrin <=> Heme. Protoporphyrin + Fe2+ <=> Heme + 2 H+ (R00310, EC 4.98.1.1). Catalysed by protoporphyrin/coproporphyrin ferrochelatase: hemH (LEPBI_I1164).

## Riboflavin biosynthesis, plants and bacteria, GTP => riboflavin/FMN/FAD (module M00125, partly present)
(1) GTP <=> 2,5-Diamino-6-(5-phospho-D-ribosylamino)pyrimidin-4(3H)-one. GTP + 4 H2O <=> Formate + 2,5-Diamino-6-(5-phospho-D-ribosylamino)pyrimidin-4(3H)-one + 2 Orthophosphate (R00425, EC 3.5.4.25). Catalysed by 3,4-dihydroxy 2-butanone 4-phosphate synthase / GTP cyclohydrolase II: ribBA (LEPBI_I1406).
(2) 2,5-Diamino-6-(5-phospho-D-ribosylamino)pyrimidin-4(3H)-one <=> 5-Amino-6-(5'-phosphoribosylamino)uracil. 2,5-Diamino-6-(5-phospho-D-ribosylamino)pyrimidin-4(3H)-one + H2O <=> 5-Amino-6-(5'-phosphoribosylamino)uracil + Ammonia (R03459, EC 3.5.4.26). Catalysed by diaminohydroxyphosphoribosylaminopyrimidine deaminase / 5-amino-6-(5-phosphoribosylamino)uracil reductase: ribD (LEPBI_I1403).
(3) 5-Amino-6-(5'-phosphoribosylamino)uracil <=> 5-Amino-6-(5'-phospho-D-ribitylamino)uracil. 5-Amino-6-(5'-phospho-D-ribitylamino)uracil + NADP+ <=> 5-Amino-6-(5'-phosphoribosylamino)uracil + NADPH + H+ (R03458, EC 1.1.1.193). Catalysed by diaminohydroxyphosphoribosylaminopyrimidine deaminase / 5-amino-6-(5-phosphoribosylamino)uracil reductase: ribD.
(4) 5-Amino-6-(5'-phospho-D-ribitylamino)uracil <=> 5-Amino-6-(1-D-ribitylamino)uracil. Reaction R07280. No gene is listed for this step.
(5) New starting compound: D-Ribulose 5-phosphate <=> L-3,4-Dihydroxybutan-2-one 4-phosphate. D-Ribulose 5-phosphate <=> L-3,4-Dihydroxybutan-2-one 4-phosphate + Formate (R07281, EC 4.1.99.12). Catalysed by 3,4-dihydroxy 2-butanone 4-phosphate synthase / GTP cyclohydrolase II: ribBA.
(6) 5-Amino-6-(1-D-ribitylamino)uracil + L-3,4-Dihydroxybutan-2-one 4-phosphate <=> 6,7-Dimethyl-8-(D-ribityl)lumazine. 5-Amino-6-(1-D-ribitylamino)uracil + L-3,4-Dihydroxybutan-2-one 4-phosphate <=> 6,7-Dimethyl-8-(D-ribityl)lumazine + 2 H2O + Orthophosphate (R04457, EC 2.5.1.78). Catalysed by 6,7-dimethyl-8-ribityllumazine synthase: ribH (LEPBI_I2140).
(7) 6,7-Dimethyl-8-(D-ribityl)lumazine <=> Riboflavin. 2 6,7-Dimethyl-8-(D-ribityl)lumazine <=> Riboflavin + 5-Amino-6-(1-D-ribitylamino)uracil (R00066, EC 2.5.1.9). Catalysed by riboflavin synthase: ribE (LEPBI_I1404).
(8) Riboflavin <=> FMN. ATP + Riboflavin <=> ADP + FMN (R00549, EC 2.7.1.26). Catalysed by riboflavin kinase / FMN adenylyltransferase: ribF (LEPBI_I3078).
(9) FMN <=> FAD. ATP + FMN <=> Diphosphate + FAD (R00161, EC 2.7.7.2). Catalysed by riboflavin kinase / FMN adenylyltransferase: ribF.

## C5 isoprenoid biosynthesis, non-mevalonate pathway (module M00096, partly present)
(1) D-Glyceraldehyde 3-phosphate + Pyruvate <=> 1-Deoxy-D-xylulose 5-phosphate. Pyruvate + D-Glyceraldehyde 3-phosphate <=> 1-Deoxy-D-xylulose 5-phosphate + CO2 (R05636, EC 2.2.1.7). Catalysed by 1-deoxy-D-xylulose-5-phosphate synthase: dxs (LEPBI_I2605).
(2) 1-Deoxy-D-xylulose 5-phosphate <=> 2-C-Methyl-D-erythritol 4-phosphate. 2-C-Methyl-D-erythritol 4-phosphate + NADP+ <=> 1-Deoxy-D-xylulose 5-phosphate + NADPH + H+ (R05688, EC 1.1.1.267). Catalysed by 1-deoxy-D-xylulose-5-phosphate reductoisomerase: dxr (LEPBI_I2611).
(3) 2-C-Methyl-D-erythritol 4-phosphate <=> 4-(Cytidine 5'-diphospho)-2-C-methyl-D-erythritol. Reaction R05633. No gene is listed for this step.
(4) 4-(Cytidine 5'-diphospho)-2-C-methyl-D-erythritol <=> 2-Phospho-4-(cytidine 5'-diphospho)-2-C-methyl-D-erythritol. 4-(Cytidine 5'-diphospho)-2-C-methyl-D-erythritol + ATP <=> 2-Phospho-4-(cytidine 5'-diphospho)-2-C-methyl-D-erythritol + ADP (R05634, EC 2.7.1.148). Catalysed by 4-diphosphocytidyl-2-C-methyl-D-erythritol kinase: ispE (LEPBI_I0238).
(5) 2-Phospho-4-(cytidine 5'-diphospho)-2-C-methyl-D-erythritol <=> 2-C-Methyl-D-erythritol 2,4-cyclodiphosphate. 2-Phospho-4-(cytidine 5'-diphospho)-2-C-methyl-D-erythritol <=> 2-C-Methyl-D-erythritol 2,4-cyclodiphosphate + CMP (R05637, EC 4.6.1.12). Catalysed by 2-C-methyl-D-erythritol 2,4-cyclodiphosphate synthase: ispF (LEPBI_I0322).
(6) 2-C-Methyl-D-erythritol 2,4-cyclodiphosphate <=> 1-Hydroxy-2-methyl-2-butenyl 4-diphosphate. 2-C-Methyl-D-erythritol 2,4-cyclodiphosphate + 2 Reduced ferredoxin <=> 1-Hydroxy-2-methyl-2-butenyl 4-diphosphate + H2O + 2 Oxidized ferredoxin (R08689, EC 1.17.7.1). Catalysed by (E)-4-hydroxy-3-methylbut-2-enyl-diphosphate synthase: ispG (LEPBI_I1285). Alternatively: 1-Hydroxy-2-methyl-2-butenyl 4-diphosphate + H2O + Oxidized flavodoxin <=> 2-C-Methyl-D-erythritol 2,4-cyclodiphosphate + Reduced flavodoxin (R10859, EC 1.17.7.3). Catalysed by (E)-4-hydroxy-3-methylbut-2-enyl-diphosphate synthase: ispG.
(7) 1-Hydroxy-2-methyl-2-butenyl 4-diphosphate <=> Isopentenyl diphosphate. 1-Hydroxy-2-methyl-2-butenyl 4-diphosphate + 2 Reduced ferredoxin + 2 H+ <=> Isopentenyl diphosphate + 2 Oxidized ferredoxin + H2O (R05884, EC 1.17.7.4). Catalysed by 4-hydroxy-3-methylbut-2-en-1-yl diphosphate reductase: ispH (LEPBI_I1588).
(8) Isopentenyl diphosphate <=> Dimethylallyl diphosphate. Reaction R01123. No gene is listed for this step.

## Shikimate pathway, phosphoenolpyruvate + erythrose-4P => chorismate (module M00022, partly present)
(1) Phosphoenolpyruvate + D-Erythrose 4-phosphate <=> 2-Dehydro-3-deoxy-D-arabino-heptonate 7-phosphate. Phosphoenolpyruvate + D-Erythrose 4-phosphate + H2O <=> 2-Dehydro-3-deoxy-D-arabino-heptonate 7-phosphate + Orthophosphate (R01826, EC 2.5.1.54). Catalysed by 3-deoxy-7-phosphoheptulonate synthase: aroH (LEPBI_I0272).
(2) 2-Dehydro-3-deoxy-D-arabino-heptonate 7-phosphate <=> 3-Dehydroquinate. 2-Dehydro-3-deoxy-D-arabino-heptonate 7-phosphate <=> 3-Dehydroquinate + Orthophosphate (R03083, EC 4.2.3.4). Catalysed by 3-dehydroquinate synthase: aroB2 (LEPBI_I2582).
(3) 3-Dehydroquinate <=> 3-Dehydroshikimate. 3-Dehydroquinate <=> 3-Dehydroshikimate + H2O (R03084, EC 4.2.1.10). Catalysed by 3-dehydroquinate dehydratase I: aroD (LEPBI_I3412).
(4) 3-Dehydroshikimate <=> Shikimate. Reaction R02413. No gene is listed for this step.
(5) Shikimate <=> Shikimate 3-phosphate. ATP + Shikimate <=> ADP + Shikimate 3-phosphate (R02412, EC 2.7.1.71). Catalysed by shikimate kinase: aroK (LEPBI_II0072).
(6) Shikimate 3-phosphate <=> 5-O-(1-Carboxyvinyl)-3-phosphoshikimate. Phosphoenolpyruvate + Shikimate 3-phosphate <=> Orthophosphate + 5-O-(1-Carboxyvinyl)-3-phosphoshikimate (R03460, EC 2.5.1.19). Catalysed by 3-phosphoshikimate 1-carboxyvinyltransferase: aroA (LEPBI_I2598).
(7) 5-O-(1-Carboxyvinyl)-3-phosphoshikimate <=> Chorismate. 5-O-(1-Carboxyvinyl)-3-phosphoshikimate <=> Chorismate + Orthophosphate (R01714, EC 4.2.3.5). Catalysed by chorismate synthase: aroC (LEPBI_I3408).

## Siroheme biosynthesis, glutamyl-tRNA => siroheme (module M00846, partly present)
(1) L-Glutamyl-tRNA(Glu) <=> (S)-4-Amino-5-oxopentanoate. Reaction R04109 (hemA), as in step 2 of module M00121.
(2) (S)-4-Amino-5-oxopentanoate <=> 5-Aminolevulinate. Reaction R02272 (hemL2, hemL1, LEPBI_I2033), as in step 3 of module M00121.
(3) 5-Aminolevulinate <=> Porphobilinogen. Reaction R00036 (hemB), as in step 4 of module M00121.
(4) Porphobilinogen <=> Hydroxymethylbilane. Reaction R00084 (hemC), as in step 5 of module M00121.
(5) Hydroxymethylbilane <=> Uroporphyrinogen III. Reaction R03165. No gene is listed for this step.
(6) Uroporphyrinogen III <=> Precorrin 2. 2 S-Adenosyl-L-methionine + Uroporphyrinogen III <=> 2 S-Adenosyl-L-homocysteine + Precorrin 2 (R03194, EC 2.1.1.107). Catalysed by uroporphyrin-III C-methyltransferase: cobA1 (LEPBI_I1179), cobA2 (LEPBI_I2768).
(7) Precorrin 2 <=> Sirohydrochlorin. Precorrin 2 + NAD+ <=> Sirohydrochlorin + NADH + H+ (R03947, EC 1.3.1.76). Catalysed by precorrin-2 dehydrogenase: sirA (LEPBI_I1178).
(8) Sirohydrochlorin <=> Siroheme. Reaction R02864. No gene is listed for this step.

## Ornithine-ammonia cycle (module M00978, partly present)
(1) Ammonia <=> L-Glutamine. ATP + L-Glutamate + Ammonia <=> ADP + Orthophosphate + L-Glutamine (R00253, EC 6.3.1.2). Catalysed by glutamine synthetase: glnA (LEPBI_I1418).
(2) L-Glutamine <=> Carbamoyl phosphate. 2 ATP + L-Glutamine + HCO3- + H2O <=> 2 ADP + Orthophosphate + L-Glutamate + Carbamoyl phosphate (R00575, EC 6.3.5.5). Catalysed by carbamoyl-phosphate synthase large subunit: carB (LEPBI_I1281); carbamoyl-phosphate synthase small subunit: carA (LEPBI_I0815).
(3) Carbamoyl phosphate <=> L-Citrulline. Carbamoyl phosphate + L-Ornithine <=> Orthophosphate + L-Citrulline (R01398, EC 2.1.3.3). Catalysed by ornithine carbamoyltransferase: argF (LEPBI_I2432).
(4) L-Citrulline <=> N-(L-Arginino)succinate. ATP + L-Citrulline + L-Aspartate <=> AMP + Diphosphate + N-(L-Arginino)succinate (R01954, EC 6.3.4.5). Catalysed by argininosuccinate synthase: argG (LEPBI_I0087).
(5) N-(L-Arginino)succinate <=> L-Arginine. N-(L-Arginino)succinate <=> Fumarate + L-Arginine (R01086, EC 4.3.2.1). Catalysed by argininosuccinate lyase: argH (LEPBI_I1606).
(6) L-Arginine <=> CO2 + Ammonia. Reaction R13308. No gene is listed for this step.

## Glyoxylate cycle (module M00012, partly present)
(1) Acetyl-CoA + Oxaloacetate <=> Citrate. Citrate + CoA <=> Acetyl-CoA + H2O + Oxaloacetate (R00351, EC 2.3.3.1). Catalysed by citrate synthase: gltA (LEPBI_I1043), gltA2 (LEPBI_I2691).
(2) Citrate <=> cis-Aconitate. Citrate <=> cis-Aconitate + H2O (R01325, EC 4.2.1.3). Catalysed by aconitate hydratase A / 2-methylisocitrate dehydratase: acnA (LEPBI_II0249).
(3) cis-Aconitate <=> Isocitrate. Isocitrate <=> cis-Aconitate + H2O (R01900, EC 4.2.1.3). Catalysed by aconitate hydratase A / 2-methylisocitrate dehydratase: acnA.
(4) Isocitrate <=> Glyoxylate. Reaction R00479. No gene is listed for this step.
(5) Acetyl-CoA + Glyoxylate => (S)-Malate. Reaction R00472 or R00473 then R10612. No gene is listed for this step.
(6) (S)-Malate <=> Oxaloacetate. (S)-Malate + NAD+ <=> Oxaloacetate + NADH + H+ (R00342, EC 1.1.1.37). Catalysed by malate dehydrogenase: mdh (LEPBI_I1144).

## C10-C20 isoprenoid biosynthesis, bacteria (module M00364, partly present)
(1) Dimethylallyl diphosphate + Isopentenyl diphosphate <=> Geranyl diphosphate. Dimethylallyl diphosphate + Isopentenyl diphosphate <=> Diphosphate + Geranyl diphosphate (R01658, EC 2.5.1.1). Catalysed by geranylgeranyl diphosphate synthase, type II: ispA (LEPBI_I0083).
(2) Geranyl diphosphate + Isopentenyl diphosphate <=> trans,trans-Farnesyl diphosphate. Geranyl diphosphate + Isopentenyl diphosphate <=> Diphosphate + trans,trans-Farnesyl diphosphate (R02003, EC 2.5.1.10). Catalysed by geranylgeranyl diphosphate synthase, type II: ispA.
(3) trans,trans-Farnesyl diphosphate + Isopentenyl diphosphate <=> Geranylgeranyl diphosphate. trans,trans-Farnesyl diphosphate + Isopentenyl diphosphate <=> Diphosphate + Geranylgeranyl diphosphate (R02061, EC 2.5.1.29). Catalysed by geranylgeranyl diphosphate synthase, type II: ispA.

## Trehalose biosynthesis, D-glucose-1P => trehalose (module M00565, partly present)
(1) D-Glucose 1-phosphate <=> ADP-glucose. ATP + D-Glucose 1-phosphate <=> Diphosphate + ADP-glucose (R00948, EC 2.7.7.27). Catalysed by glucose-1-phosphate adenylyltransferase: glgC (LEPBI_I1922).
(2) ADP-glucose <=> Amylose. ADP-glucose + Amylose <=> ADP + Amylose (R02421, EC 2.4.1.21). Catalysed by starch synthase: LEPBI_I2990.
(3) Amylose <=> Starch (R02110, EC 2.4.1.18). Catalysed by 1,4-alpha-glucan branching enzyme: LEPBI_I2144.
(4) Starch <=> Maltodextrin. Reaction R11261. No gene is listed for this step.
(5) Maltodextrin <=> 1-alpha-D-[(1->4)-alpha-D-Glucosyl](n-1)-alpha-D-glucopyranoside. Reaction R01824. No gene is listed for this step.
(6) 1-alpha-D-[(1->4)-alpha-D-Glucosyl](n-1)-alpha-D-glucopyranoside <=> alpha,alpha-Trehalose. Reaction R11256. No gene is listed for this step.

## dTDP-L-Rha biosynthesis, Glc-1P => dTDP-L-Rha (module M00793, partly present)
(1) D-Glucose 1-phosphate <=> dTDP-glucose. dTTP + D-Glucose 1-phosphate <=> Diphosphate + dTDP-glucose (R02328, EC 2.7.7.24). Catalysed by glucose-1-phosphate thymidylyltransferase: rfbA (LEPBI_I0518), rmlA (LEPBI_I2040).
(2) dTDP-glucose <=> dTDP-4-oxo-6-deoxy-D-glucose. dTDP-glucose <=> dTDP-4-oxo-6-deoxy-D-glucose + H2O (R06513, EC 4.2.1.46). Catalysed by dTDP-glucose 4,6-dehydratase: rmlB (LEPBI_I2039).
(3) dTDP-4-oxo-6-deoxy-D-glucose <=> dTDP-4-dehydro-beta-L-rhamnose. Reaction R06514. No gene is listed for this step.
(4) dTDP-4-dehydro-beta-L-rhamnose <=> dTDP-L-rhamnose. Reaction R02777. No gene is listed for this step.

## Further reactions
3-Oxo-OPC8-CoA <=> OPC6-CoA. OPC6-CoA + Acetyl-CoA <=> CoA + 3-Oxo-OPC8-CoA (R07891, EC 2.3.1.16). Catalysed by acetyl-CoA acyltransferase: LEPBI_I0511.
3-Oxo-OPC6-CoA <=> OPC4-CoA. OPC4-CoA + Acetyl-CoA <=> CoA + 3-Oxo-OPC6-CoA (R07895, EC 2.3.1.16). Catalysed by acetyl-CoA acyltransferase: LEPBI_I0511.
3-Oxo-OPC4-CoA <=> (+)-7-Isojasmonic acid CoA. (+)-7-Isojasmonic acid CoA + Acetyl-CoA <=> CoA + 3-Oxo-OPC4-CoA (R07899, EC 2.3.1.16). Catalysed by acetyl-CoA acyltransferase: LEPBI_I0511.
Acetyl-CoA <=> Acetoacetyl-CoA. 2 Acetyl-CoA <=> CoA + Acetoacetyl-CoA (R00238, EC 2.3.1.16, 2.3.1.9). Catalysed by acetyl-CoA C-acetyltransferase: fadA2 (LEPBI_I0598), LEPBI_I1790, fadA1 (LEPBI_I3403); acetyl-CoA acyltransferase: LEPBI_I0511.
trans-Anhydromevalonate 5-phosphate <=> Isopentenyl phosphate. trans-Anhydromevalonate 5-phosphate <=> Isopentenyl phosphate + CO2 (R12895, EC 4.1.1.126). Catalysed by flavin prenyltransferase: ubiX (LEPBI_I1024).
2-Phosphoglycolate <=> Glycolate. 2-Phosphoglycolate + H2O <=> Glycolate + Orthophosphate (R01334, EC 3.1.3.18). Catalysed by phosphoglycolate phosphatase: LEPBI_I1798.
Glyoxylate + L-Glutamate <=> 2-Oxoglutarate + Glycine. Glycine + 2-Oxoglutarate <=> Glyoxylate + L-Glutamate (R00372, EC 2.6.1.-). Catalysed by 2-aminoadipate transaminase: LEPBI_I1454.
Glycine <=> L-Serine. 5,10-Methylenetetrahydrofolate + Glycine + H2O <=> Tetrahydrofolate + L-Serine (R00945, EC 2.1.2.1). Catalysed by glycine hydroxymethyltransferase: glyA (LEPBI_I1006).
Glycine <=> Ammonia. Glycine + Tetrahydrofolate + NAD+ <=> 5,10-Methylenetetrahydrofolate + Ammonia + CO2 + NADH + H+ (R01221, EC 1.4.1.27). Catalysed by glycine cleavage system P protein (glycine dehydrogenase): gcvP (LEPBI_I3190); dihydrolipoyl dehydrogenase: lpdA1 (LEPBI_I1057), lpdA3 (LEPBI_I2919); glycine cleavage system T protein (aminomethyltransferase): gcvT (LEPBI_I3188); glycine cleavage system H protein: gcvH (LEPBI_I3189).
Demethylmenaquinol <=> Menaquinol. Demethylmenaquinol + S-Adenosyl-L-methionine <=> Menaquinol + S-Adenosyl-L-homocysteine (R09736, EC 2.1.1.163). Catalysed by demethylmenaquinone methyltransferase / 2-methoxy-6-polyprenyl-1,4-benzoquinol methylase: ubiE (LEPBI_II0155).
4-Hydroxybenzoate + all-trans-Polyprenyl diphosphate <=> 4-Hydroxy-3-polyprenylbenzoate. all-trans-Polyprenyl diphosphate + 4-Hydroxybenzoate <=> 4-Hydroxy-3-polyprenylbenzoate + Diphosphate (R05000, EC 2.5.1.39). Catalysed by 4-hydroxybenzoate polyprenyltransferase: ubiA (LEPBI_I1023).
4-Hydroxy-3-polyprenylbenzoate <=> 2-Polyprenylphenol. 2-Polyprenylphenol + CO2 <=> 4-Hydroxy-3-polyprenylbenzoate (R04985, EC 4.1.1.98). Catalysed by flavin prenyltransferase: ubiX.
2-Methoxy-6-all-trans-polyprenyl-1,4-benzoquinol <=> 5-Methoxy-2-methyl-3-(all-trans-polyprenyl)benzene-1,4-diol. S-Adenosyl-L-methionine + 2-Methoxy-6-all-trans-polyprenyl-1,4-benzoquinol <=> S-Adenosyl-L-homocysteine + 5-Methoxy-2-methyl-3-(all-trans-polyprenyl)benzene-1,4-diol (R09737, EC 2.1.1.201). Catalysed by demethylmenaquinone methyltransferase / 2-methoxy-6-polyprenyl-1,4-benzoquinol methylase: ubiE.
D-Fructose 6-phosphate <=> D-Mannose 6-phosphate. D-Mannose 6-phosphate <=> D-Fructose 6-phosphate (R00772, EC 5.3.1.8). Catalysed by mannose-6-phosphate isomerase: manA (LEPBI_I3083).
D-Mannose 6-phosphate <=> D-Mannose 1-phosphate (R01818, EC 5.4.2.8). Catalysed by phosphomannomutase: manB (LEPBI_I2315), LEPBI_I0516.
D-Mannose 1-phosphate <=> GDP-mannose. GTP + D-Mannose 1-phosphate <=> Diphosphate + GDP-mannose (R00885, EC 2.7.7.13). Catalysed by mannose-1-phosphate guanylyltransferase: manC (LEPBI_I0480).
Anthraniloyl-CoA <=> 2-Methylquinolin-4-ol. Anthraniloyl-CoA + 2 Malonyl-CoA <=> 2-Methylquinolin-4-ol + 3 CO2 + 3 CoA (R12049, EC 2.3.1.-). Catalysed by acyl carrier protein: acpP (LEPBI_I2585).
Indoleglycerol phosphate <=> Indole. Indoleglycerol phosphate <=> Indole + D-Glyceraldehyde 3-phosphate (R02340, EC 4.2.1.20). Catalysed by tryptophan synthase alpha chain: trpA; tryptophan synthase beta chain: trpB.
L-Methionine <=> S-Adenosyl-L-methionine. Orthophosphate + Diphosphate + S-Adenosyl-L-methionine <=> ATP + L-Methionine + H2O (R00177, EC 2.5.1.6). Catalysed by S-adenosylmethionine synthetase: metK (LEPBI_I2968).
Chorismate <=> Prephenate (R01715, EC 5.4.99.5). Catalysed by chorismate mutase / prephenate dehydratase: pheA (LEPBI_I2387).
Prephenate <=> Phenylpyruvate. Prephenate <=> Phenylpyruvate + H2O + CO2 (R01373, EC 4.2.1.51). Catalysed by chorismate mutase / prephenate dehydratase: pheA.
Phenylpyruvate <=> L-Phenylalanine. L-Phenylalanine + 2-Oxoglutarate <=> Phenylpyruvate + L-Glutamate (R00694, EC 2.6.1.1, 2.6.1.9). Catalysed by aspartate aminotransferase: aatA (LEPBI_I2543); histidinol-phosphate aminotransferase: hisC.
